Metabolic pathways - Phaenicophaeus curvirostris (chestnut-breasted malkoha) (part 7 of 8)
KEGG pathway pcur01100
Organism: Phaenicophaeus curvirostris (chestnut-breasted malkoha) (Eukaryotes > Animals > Birds > other Neoaves)
Genes are placed on KEGG's reference pathway by orthology. The organism may not use every step.
Only part of this genome's gene assignments is listed here.

Further reactions
- D-Galactose <=> Galactitol. D-Galactose + NADPH + H+ <=> Galactitol + NADP+ (R01095, EC 1.1.1.21). Catalysed by aldehyde reductase: 138722893, 138722914.
- UDP-alpha-D-galactose <=> Lactose. UDP-alpha-D-galactose + D-Glucose <=> UDP + Lactose (R00503, EC 2.4.1.22). Catalysed by beta-1,4-galactosyltransferase 1: B4GALT1; beta-1,4-galactosyltransferase 2: B4GALT2.
- Lactose <=> alpha-D-Glucose + D-Galactose. Lactose + H2O <=> alpha-D-Glucose + D-Galactose (R01678, EC 3.2.1.108, 3.2.1.23). Catalysed by lactase-phlorizin hydrolase: LCT (138722867); beta-galactosidase: GLB1.
- Raffinose <=> Sucrose. Raffinose + H2O <=> D-Galactose + Sucrose (R01103, EC 3.2.1.22). Catalysed by alpha-galactosidase: GLA (138726117).
- Melibiose <=> D-Glucose. Melibiose + H2O <=> D-Galactose + D-Glucose (R01101, EC 3.2.1.22). Catalysed by alpha-galactosidase: GLA.
- D-Gal alpha 1->6D-Gal alpha 1->6D-Glucose <=> D-Galactose. D-Gal alpha 1->6D-Gal alpha 1->6D-Glucose + H2O <=> D-Galactose + Melibiose (R05549, EC 3.2.1.22). Catalysed by alpha-galactosidase: GLA.
- Raffinose <=> Stachyose. Stachyose + H2O <=> Raffinose + D-Galactose (R03634, EC 3.2.1.22). Catalysed by alpha-galactosidase: GLA.
- 1-Alkyl-2-acylglycerol <=> 1-Alkyl-2-acylglycerophosphoethanolamine. CDP-ethanolamine + 1-Alkyl-2-acylglycerol <=> CMP + 1-Alkyl-2-acylglycerophosphoethanolamine (R06364, EC 2.7.8.1). Catalysed by choline/ethanolamine phosphotransferase: CEPT1.
- sn-Glycerol 3-phosphate <=> Glycerone phosphate. sn-Glycerol 3-phosphate + NAD+ <=> Glycerone phosphate + NADH + H+ (R00842, EC 1.1.1.8). Catalysed by glycerol-3-phosphate dehydrogenase (NAD+): GPD1L (138722215), 138722839, GPD1 (138732757).
- sn-Glycerol 3-phosphate <=> Glycerol. ATP + Glycerol <=> ADP + sn-Glycerol 3-phosphate (R00847, EC 2.7.1.30). Catalysed by glycerol kinase: GK (138729366).
- sn-Glycerol 3-phosphate <=> Glycerone phosphate. sn-Glycerol 3-phosphate + FAD <=> Glycerone phosphate + FADH2 (R00848, EC 1.1.5.3). Catalysed by glycerol-3-phosphate dehydrogenase: GPD2 (138722897).
- Acylglycerone phosphate <=> O-Alkylglycerone phosphate. Acylglycerone phosphate + Long-chain alcohol <=> O-Alkylglycerone phosphate + Long-chain acid anion (R04311, EC 2.5.1.26). Catalysed by alkyldihydroxyacetonephosphate synthase: AGPS (138722624).
- 1-Alkyl-2-acetyl-sn-glycerol <=> 2-Acetyl-1-alkyl-sn-glycero-3-phosphocholine. CDP-choline + 1-Alkyl-2-acetyl-sn-glycerol <=> CMP + 2-Acetyl-1-alkyl-sn-glycero-3-phosphocholine (R04321, EC 2.7.8.2). Catalysed by choline/ethanolamine phosphotransferase: CEPT1.
- 1-Organyl-2-lyso-sn-glycero-3-phosphocholine <=> 1-Radyl-2-acyl-sn-glycero-3-phosphocholine. 1-Radyl-2-acyl-sn-glycero-3-phosphocholine + H2O <=> 1-Organyl-2-lyso-sn-glycero-3-phosphocholine + Carboxylate (R07387, EC 3.1.1.4). Catalysed by secretory phospholipase A2: PLA2G12A, PLA2G12B, 138726136, 138727412, PLA2G1B, 138730033; phospholipase B1, membrane-associated: PLB1; calcium-independent phospholipase A2: PLA2G6.
- 2-Acetyl-1-alkyl-sn-glycero-3-phosphocholine <=> 1-Organyl-2-lyso-sn-glycero-3-phosphocholine. 2-Acetyl-1-alkyl-sn-glycero-3-phosphocholine + H2O <=> 1-Organyl-2-lyso-sn-glycero-3-phosphocholine + Acetate (R04452, EC 3.1.1.47). Catalysed by platelet-activating factor acetylhydrolase IB subunit beta/gamma: PAFAH1B2 (138730855).
- 1,2-Diacyl-sn-glycerol <=> Phosphatidate. ATP + 1,2-Diacyl-sn-glycerol <=> ADP + Phosphatidate (R02240, EC 2.7.1.107). Catalysed by diacylglycerol kinase (ATP): DGKZ (138721187), DGKI (138721653), DGKB (138722316), 138724539, DGKD (138724804), DGKK (138726039), DGKE (138728681), DGKQ (138733305), DGKH (138733505).
- N-Acetyl-D-glucosamine 6-phosphate <=> D-Glucosamine 6-phosphate. N-Acetyl-D-glucosamine 6-phosphate + H2O <=> D-Glucosamine 6-phosphate + Acetate (R02059, EC 3.5.1.25). Catalysed by N-acetylglucosamine-6-phosphate deacetylase: AMDHD2 (138727426).
- cis-4-Hydroxy-D-proline <=> 1-Pyrroline-4-hydroxy-2-carboxylate. cis-4-Hydroxy-D-proline + Oxygen <=> 1-Pyrroline-4-hydroxy-2-carboxylate + Hydrogen peroxide (R04221, EC 1.4.3.3). Catalysed by D-amino-acid oxidase: DAO.
- 3-(Methylthio)propanoate <=> 1,2-Dihydroxy-5-(methylthio)pent-1-en-3-one. 1,2-Dihydroxy-5-(methylthio)pent-1-en-3-one + Oxygen <=> 3-(Methylthio)propanoate + Formate + CO (R07363, EC 1.13.11.53). Catalysed by 1,2-dihydroxy-3-keto-5-methylthiopentene dioxygenase: ADI1.
- Ethylene oxide <=> Ethylene glycol. Ethylene oxide + H2O <=> Ethylene glycol (R05842, EC 3.3.2.10). Catalysed by soluble epoxide hydrolase / lipid-phosphate phosphatase: EPHX2 (138717239).
- Phytic acid <=> 1-Diphosinositol pentakisphosphate. ATP + Phytic acid <=> ADP + 1-Diphosinositol pentakisphosphate (R05799, EC 2.7.4.24). Catalysed by inositol-hexakisphosphate/diphosphoinositol-pentakisphosphate 1-kinase: PPIP5K1 (138725654), PPIP5K2 (138733321).
- 1-Diphosinositol pentakisphosphate <=> 1D-myo-Inositol 1,5-bis(diphosphate) 2,3,4,6-tetrakisphosphate. ATP + 1-Diphosinositol pentakisphosphate <=> ADP + 1D-myo-Inositol 1,5-bis(diphosphate) 2,3,4,6-tetrakisphosphate (R10548, EC 2.7.4.21). Catalysed by inositol-hexakisphosphate 5-kinase: IP6K2 (138725418), IP6K3 (138730633).
- Phytic acid <=> 5-PP-InsP5. ATP + Phytic acid <=> ADP + 5-PP-InsP5 (R09087, EC 2.7.4.21). Catalysed by inositol-hexakisphosphate 5-kinase: IP6K2, IP6K3.
- 5-PP-InsP5 <=> 1D-myo-Inositol 1,5-bis(diphosphate) 2,3,4,6-tetrakisphosphate. ATP + 5-PP-InsP5 <=> ADP + 1D-myo-Inositol 1,5-bis(diphosphate) 2,3,4,6-tetrakisphosphate (R08964, EC 2.7.4.24). Catalysed by inositol-hexakisphosphate/diphosphoinositol-pentakisphosphate 1-kinase: PPIP5K1, PPIP5K2.
- Calcidiol <=> Secalciferol. Calcidiol + 2 Reduced adrenal ferredoxin + 2 H+ + Oxygen <=> Secalciferol + 2 Oxidized adrenal ferredoxin + H2O (R09516, EC 1.14.15.16). Catalysed by vitamin D3 24-hydroxylase: CYP24A1 (138728347).
- Calcitriol <=> Calcitetrol. Calcitriol + 2 Reduced adrenal ferredoxin + 2 H+ + Oxygen <=> Calcitetrol + 2 Oxidized adrenal ferredoxin + H2O (R09515, EC 1.14.15.16). Catalysed by vitamin D3 24-hydroxylase: CYP24A1.
- 1-Acylglycerol <=> 1,2-Diacyl-sn-glycerol. Acyl-CoA + 1-Acylglycerol <=> CoA + 1,2-Diacyl-sn-glycerol (R03755, EC 2.3.1.22). Catalysed by 2-acylglycerol O-acyltransferase 2: MOGAT2 (138716855); 2-acylglycerol O-acyltransferase 1: MOGAT1 (138724472).
- 1-Acylglycerol <=> 1,2-Diacyl-sn-glycerol. 2,3-Dehydroacyl-CoA + 1-Acylglycerol <=> CoA + 1,2-Diacyl-sn-glycerol (R03756, EC 2.3.1.22). Catalysed by 2-acylglycerol O-acyltransferase 2: MOGAT2; 2-acylglycerol O-acyltransferase 1: MOGAT1.
- Lactosylceramide <=> Globotriaosylceramide. H2O + Globotriaosylceramide <=> D-Galactose + Lactosylceramide (R05961, EC 3.2.1.22). Catalysed by alpha-galactosidase: GLA.
- Galactosylgloboside <=> Monosialylgalactosylgloboside. CMP-N-acetylneuraminate + Galactosylgloboside <=> CMP + Monosialylgalactosylgloboside (R05967, EC 2.4.3.2). Catalysed by beta-galactoside alpha-2,3-sialyltransferase (sialyltransferase 4B): ST3GAL2.
- Monosialylgalactosylgloboside <=> V3(NeuAc)2-Gb5Cer. Monosialylgalactosylgloboside + CMP-N-acetylneuraminate <=> V3(NeuAc)2-Gb5Cer + CMP (R13175, EC 2.4.3.8). Catalysed by alpha-N-acetylneuraminate alpha-2,8-sialyltransferase (sialyltransferase 8A): ST8SIA1.
- Globoside <=> IV4-alpha-Gal-Gb4Cer. UDP-D-galactose + Globoside <=> UDP + IV4-alpha-Gal-Gb4Cer (R11376, EC 2.4.1.228). Catalysed by lactosylceramide 4-alpha-galactosyltransferase: 138723690.
- NORint <=> NOR2 antigen. UDP-D-galactose + NORint <=> UDP + NOR2 antigen (R11377, EC 2.4.1.228). Catalysed by lactosylceramide 4-alpha-galactosyltransferase: 138723690.
- GM1 <=> GD1a. CMP-N-acetylneuraminate + GM1 <=> CMP + GD1a (R05942, EC 2.4.3.2). Catalysed by beta-galactoside alpha-2,3-sialyltransferase (sialyltransferase 4B): ST3GAL2.
- GD1a <=> GT1a. CMP-N-acetylneuraminate + GD1a <=> CMP + GT1a (R05943, EC 2.4.3.-). Catalysed by alpha-N-acetyl-neuraminate alpha-2,8-sialyltransferase (sialyltransferase 8E): ST8SIA5.
- GM2 <=> GM1. GM1 + H2O <=> GM2 + D-Galactose (R06010, EC 3.2.1.23). Catalysed by beta-galactosidase: GLB1.
- GD1b <=> GT1b. CMP-N-acetylneuraminate + GD1b <=> CMP + GT1b (R05949, EC 2.4.3.2). Catalysed by beta-galactoside alpha-2,3-sialyltransferase (sialyltransferase 4B): ST3GAL2.
- GT1b <=> GQ1b. CMP-N-acetylneuraminate + GT1b <=> CMP + GQ1b (R05950, EC 2.4.99.-). Catalysed by alpha-N-acetyl-neuraminate alpha-2,8-sialyltransferase (sialyltransferase 8E): ST8SIA5.
- Choline phosphate <=> Choline. Choline phosphate + H2O <=> Choline + Orthophosphate (R06871, EC 3.1.3.75). Catalysed by phosphoethanolamine/phosphocholine phosphatase: PHOSPHO1 (138731121).
- Phosphatidylethanolamine <=> Phosphatidate. Phosphatidylethanolamine + H2O <=> Ethanolamine + Phosphatidate (R02051, EC 3.1.4.4). Catalysed by phospholipase D1/2: PLD1; phospholipase D3/4: PLD4.
- Phosphatidylethanolamine <=> Phosphatidylserine. Phosphatidylethanolamine + L-Serine <=> Phosphatidylserine + Ethanolamine (R07376, EC 2.7.8.29). Catalysed by phosphatidylserine synthase 2: PTDSS2 (138720819).
- CDP-diacylglycerol <=> Phosphatidylglycerophosphate. CDP-diacylglycerol + sn-Glycerol 3-phosphate <=> CMP + Phosphatidylglycerophosphate (R01801, EC 2.7.8.5). Catalysed by CDP-diacylglycerol---glycerol-3-phosphate 3-phosphatidyltransferase: PGS1 (138729072).
- CDP-diacylglycerol + Phosphatidylglycerol <=> Cardiolipin. Phosphatidylglycerol + CDP-diacylglycerol <=> Cardiolipin + CMP (R02030, EC 2.7.8.41). Catalysed by cardiolipin synthase (CMP-forming): CRLS1 (138718409).
- D-Glucose 6-phosphate <=> D-Glucose. ATP + D-Glucose <=> ADP + D-Glucose 6-phosphate (R00299, EC 2.7.1.2). Catalysed by glucokinase: GCK.
- D-Glucose 6-phosphate <=> D-Glucose. D-Glucose 6-phosphate + H2O <=> D-Glucose + Orthophosphate (R00303, EC 3.1.3.9). Catalysed by glucose-6-phosphatase: G6PC2, G6PC1, G6PC3.
- D-Glucose 6-phosphate <=> 1D-myo-Inositol 3-phosphate (R07324, EC 5.5.1.4). Catalysed by myo-inositol-1-phosphate synthase: ISYNA1 (138731951).
- D-Ornithine <=> 5-Amino-2-oxopentanoic acid. D-Ornithine + H2O + Oxygen <=> 5-Amino-2-oxopentanoic acid + Ammonia + Hydrogen peroxide (R02457, EC 1.4.3.3). Catalysed by D-amino-acid oxidase: DAO.
- Lactosylceramide <=> Glucosylceramide. Lactosylceramide + H2O <=> Glucosylceramide + D-Galactose (R03355, EC 3.2.1.23). Catalysed by beta-galactosidase: GLB1.
- Asialo-GM1 <=> GM1b. CMP-N-acetylneuraminate + Asialo-GM1 <=> CMP + GM1b (R05957, EC 2.4.3.2). Catalysed by beta-galactoside alpha-2,3-sialyltransferase (sialyltransferase 4B): ST3GAL2.
- GM1b <=> GD1c. CMP-N-acetylneuraminate + GM1b <=> CMP + GD1c (R05958). Catalysed by alpha-N-acetyl-neuraminate alpha-2,8-sialyltransferase (sialyltransferase 8E): ST8SIA5.
- Lactosylceramide <=> Lactosylceramide sulfate. 3'-Phosphoadenylyl sulfate + Lactosylceramide <=> Adenosine 3',5'-bisphosphate + Lactosylceramide sulfate (R12960, EC 2.8.2.11). Catalysed by galactosylceramide sulfotransferase: GAL3ST1.
- Lactosylceramide <=> Lactosylceramide sulfate. Lactosylceramide sulfate + H2O <=> Lactosylceramide + Sulfate (R12961, EC 3.1.6.8). Catalysed by arylsulfatase A: ARSA.
- Glutathione <=> Cys-Gly. Glutathione + H2O <=> Cys-Gly + L-Glutamate (R00494, EC 3.4.19.13). Catalysed by gamma-glutamyltranspeptidase / glutathione hydrolase: GGT7 (138728406); gamma-glutamyltranspeptidase / glutathione hydrolase / leukotriene-C4 hydrolase: GGT1 (138728246), GGT5 (138728247).
- Cys-Gly <=> Glycine + L-Cysteine. Cys-Gly + H2O <=> L-Cysteine + Glycine (R00899, EC 3.4.11.2). Catalysed by aminopeptidase N: ANPEP (138725611).
- Glutathione <=> (5-L-Glutamyl)-L-amino acid. Glutathione + L-Amino acid <=> Cys-Gly + (5-L-Glutamyl)-L-amino acid (R01262, EC 2.3.2.2). Catalysed by gamma-glutamyltranspeptidase / glutathione hydrolase: GGT7; gamma-glutamyltranspeptidase / glutathione hydrolase / leukotriene-C4 hydrolase: GGT1, GGT5.
- (5-L-Glutamyl)-L-amino acid <=> 5-Oxoproline. (5-L-Glutamyl)-L-amino acid <=> 5-Oxoproline + L-Amino acid (R03749, EC 4.3.2.9). Catalysed by gamma-glutamylcyclotransferase: GGCT.
- Glutathione <=> R-S-Glutathione. RX + Glutathione <=> Halide + R-S-Glutathione (R03522, EC 2.5.1.18). Catalysed by prostaglandin-H2 D-isomerase / glutathione transferase: HPGDS (138719977); glutathione S-transferase kappa 1: GSTK1 (138724998); glutathione transferase: LANCL1 (138722441).
- R-S-Glutathione <=> R-S-Cysteinylglycine. R-S-Glutathione + H2O <=> R-S-Cysteinylglycine + L-Glutamate (R03916, EC 2.3.2.2). Catalysed by gamma-glutamyltranspeptidase / glutathione hydrolase: GGT7; gamma-glutamyltranspeptidase / glutathione hydrolase / leukotriene-C4 hydrolase: GGT1, GGT5.
- R-S-Cysteinylglycine <=> S-Substituted L-cysteine. R-S-Cysteinylglycine + H2O <=> S-Substituted L-cysteine + Glycine (R04951, EC 3.4.11.2). Catalysed by aminopeptidase N: ANPEP.
- Glutathione disulfide <=> Glutathione. 2 Glutathione + NADP+ <=> Glutathione disulfide + NADPH + H+ (R00115, EC 1.8.1.7). Catalysed by glutathione reductase (NADPH): GSR (138719731).
- Glutathione <=> 5-Oxoproline + Cys-Gly. Glutathione <=> Cys-Gly + 5-Oxoproline (R11861, EC 4.3.2.7). Catalysed by glutathione-specific gamma-glutamylcyclotransferase: CHAC2 (138717050), CHAC1 (138721105).
- Glutathione disulfide <=> Glutathione. Hydrogen peroxide + 2 Glutathione <=> Glutathione disulfide + 2 H2O (R00274, EC 1.11.1.9). Catalysed by glutathione peroxidase: GPX2 (138720893), GPX7 (138723280), GPX1 (138725151), GPX3 (138726917), GPX8 (138733073).
- Glutathione disulfide <=> Glutathione. Insulin + 2 Glutathione <=> Reduced insulin + Glutathione disulfide (R02824, EC 1.8.4.2). Catalysed by protein-disulfide reductase (glutathione): TXNDC12 (138723757).
- Glutathione disulfide <=> Glutathione. Protein dithiol + Glutathione disulfide <=> Protein disulfide + 2 Glutathione (R03915, EC 1.8.4.2). Catalysed by protein-disulfide reductase (glutathione): TXNDC12.
- Glutathione disulfide <=> Glutathione. 2 Glutathione + ROOH <=> Glutathione disulfide + H2O + ROH (R12578, EC 1.11.1.27). Catalysed by peroxiredoxin 6: PRDX6.
- Lc4Cer <=> 3'-isoLM1. CMP-N-acetylneuraminate + Lc4Cer <=> CMP + 3'-isoLM1 (R06153, EC 2.4.3.6). Catalysed by N-acetyllactosaminide alpha-2,3-sialyltransferase (sialyltransferase 6): ST3GAL3 (138723666); beta-galactoside alpha-2,3-sialyltransferase (sialyltransferase 4C): ST3GAL4 (138730906).
- Paragloboside <=> nLc5Cer. UDP-N-acetyl-D-glucosamine + Paragloboside <=> UDP + nLc5Cer (R05975, EC 2.4.1.149). Catalysed by N-acetyllactosaminide beta-1,3-N-acetylglucosaminyltransferase: B3GNT2 (138718419).
- nLc5Cer <=> nLc6Cer. UDP-D-galactose + nLc5Cer <=> UDP + nLc6Cer (R06033, EC 2.4.1.-). Catalysed by beta-1,4-galactosyltransferase 1: B4GALT1; beta-1,4-galactosyltransferase 3: 138725872.
- nLc6Cer <=> (Gal)3 (Glc)1 (GlcNAc)3 (Cer)1. UDP-N-acetyl-D-glucosamine + nLc6Cer <=> UDP + G00077 (R06189, EC 2.4.1.150). Catalysed by N-acetyllactosaminide beta-1,6-N-acetylglucosaminyltransferase: GCNT2 (138718937).
- IV2Fuc-nLc4Cer <=> III3,IV2Fuc-nLc4Cer. GDP-L-fucose + IV2Fuc-nLc4Cer <=> GDP + III3,IV2Fuc-nLc4Cer (R06095, EC 2.4.1.152). Catalysed by 4-galactosyl-N-acetylglucosaminide 3-alpha-L-fucosyltransferase: FUT9 (138717614).
- Paragloboside <=> III3Fuc-nLc4Cer. GDP-L-fucose + Paragloboside <=> GDP + III3Fuc-nLc4Cer (R06025, EC 2.4.1.152). Catalysed by 4-galactosyl-N-acetylglucosaminide 3-alpha-L-fucosyltransferase: FUT9.
- Paragloboside <=> IV4Gala-nLc4-Cer. UDP-D-galactose + Paragloboside <=> UDP + IV4Gala-nLc4-Cer (R11375, EC 2.4.1.228). Catalysed by lactosylceramide 4-alpha-galactosyltransferase: 138723690.
- Dolichyl diphosphate <=> Dolichyl phosphate. Dolichyl diphosphate + H2O <=> Dolichyl phosphate + Orthophosphate (R01004, EC 3.6.1.43). Catalysed by dolichyldiphosphatase: DOLPP1 (138729209).
- Pyridoxal <=> Pyridoxal phosphate. Pyridoxal phosphate + H2O <=> Pyridoxal + Orthophosphate (R00173, EC 3.1.3.74). Catalysed by pyridoxal phosphatase: PDXP; pyridoxal phosphate phosphatase PHOSPHO2: PHOSPHO2.
- P1,P3-Bis(5'-adenosyl) triphosphate <=> ADP. P1,P3-Bis(5'-adenosyl) triphosphate + H2O <=> ADP + AMP (R00187, EC 3.6.1.29). Catalysed by bis(5'-adenosyl)-triphosphatase: FHIT (138725128); ectonucleotide pyrophosphatase/phosphodiesterase family member 4: ENPP4 (138717310).
- L-Asparagine <=> L-Aspartate. L-Asparagine + H2O <=> L-Aspartate + Ammonia (R00485, EC 3.5.1.1). Catalysed by L-asparaginase / beta-aspartyl-peptidase: ASRGL1 (138717709).
- L-Asparagine <=> L-Aspartate. ATP + L-Aspartate + L-Glutamine + H2O <=> AMP + Diphosphate + L-Asparagine + L-Glutamate (R00578, EC 6.3.5.4). Catalysed by asparagine synthase (glutamine-hydrolysing): ASNS (138722001).
- ITP <=> IDP. ITP + H2O <=> IDP + Orthophosphate (R00719, EC 3.6.1.5). Catalysed by apyrase: 138729131.
- IDP <=> IMP. IDP + H2O <=> IMP + Orthophosphate (R00961, EC 3.6.1.5, 3.6.1.6). Catalysed by apyrase: 138729131; ectonucleoside triphosphate diphosphohydrolase 5/6: ENTPD6, ENTPD5; soluble calcium-activated nucleotidase 1: CANT1; ectonucleoside triphosphate diphosphohydrolase 4: ENTPD4.
- ITP <=> IDP. ATP + IDP <=> ADP + ITP (R00722, EC 2.7.4.6). Catalysed by nucleoside-diphosphate kinase: NME4.
- Ethanol <=> Acetaldehyde. Ethanol + NADP+ <=> Acetaldehyde + NADPH + H+ (R00746, EC 1.1.1.2). Catalysed by alcohol dehydrogenase (NADP+): AKR1A1.
- Ethanol <=> Acetaldehyde. Ethanol + NAD+ <=> Acetaldehyde + NADH + H+ (R00754, EC 1.1.1.1). Catalysed by S-(hydroxymethyl)glutathione dehydrogenase / alcohol dehydrogenase: 138719961.
- P1,P4-Bis(5'-uridyl) tetraphosphate <=> UTP. P1,P4-Bis(5'-uridyl) tetraphosphate + H2O <=> UTP + UMP (R00969, EC 3.6.1.17). Catalysed by bis(5'-nucleosidyl)-tetraphosphatase: NUDT2.
- D-Ribose <=> D-Ribose 5-phosphate. ATP + D-Ribose <=> ADP + D-Ribose 5-phosphate (R01051, EC 2.7.1.15). Catalysed by ribokinase: RBKS (138718251).
- ADP-ribose <=> D-Ribose 5-phosphate. ADP-ribose + H2O <=> AMP + D-Ribose 5-phosphate (R01054, EC 3.6.1.13). Catalysed by ADP-ribose diphosphatase: NUDT9 (138719854).
- P1,P4-Bis(5'-guanosyl) tetraphosphate <=> GTP. P1,P4-Bis(5'-guanosyl) tetraphosphate + H2O <=> GTP + GMP (R01232, EC 3.6.1.17). Catalysed by bis(5'-nucleosidyl)-tetraphosphatase: NUDT2.
- 2-Oxosuccinamate <=> Oxaloacetate. 2-Oxosuccinamate + H2O <=> Oxaloacetate + Ammonia (R00348, EC 3.5.1.3). Catalysed by omega-amidase: NIT2.
- Acyl-[acyl-carrier protein] <=> trans-2,3-Dehydroacyl-[acyl-carrier protein]. Acyl-[acyl-carrier protein] + NADP+ <=> trans-2,3-Dehydroacyl-[acyl-carrier protein] + NADPH + H+ (R01404, EC 1.3.1.-). Catalysed by fatty acid synthase, animal type: FASN; mitochondrial enoyl-[acyl-carrier protein] reductase / trans-2-enoyl-CoA reductase: MECR.
- D-Xylose <=> Xylitol. Xylitol + NADP+ <=> D-Xylose + NADPH + H+ (R01431, EC 1.1.1.21). Catalysed by aldehyde reductase: 138722893, 138722914.
- Deoxycytidine <=> dCMP. dCMP + H2O <=> Deoxycytidine + Orthophosphate (R01664, EC 3.1.3.5, 3.1.3.89). Catalysed by 5'-nucleotidase: NT5C1B, 138721090, NT5C2, NT5M, NT5C1A, 138731662; 5'-deoxynucleotidase: HDDC2; 5'-nucleotidase: NT5E.
- Deoxycytidine <=> dCMP. ATP + Deoxycytidine <=> ADP + dCMP (R01666, EC 2.7.1.74). Catalysed by deoxycitidine/deoxyadenosine/deoxyguanosine kinase: DCK, 138727104.
- Pyridoxal <=> 4-Pyridoxate. Pyridoxal + Oxygen + H2O <=> 4-Pyridoxate + Hydrogen peroxide (R01709, EC 1.2.3.1). Catalysed by aldehyde oxidase: AOX1.
- (R)-S-Lactoylglutathione <=> (R)-Lactate. (R)-S-Lactoylglutathione + H2O <=> Glutathione + (R)-Lactate (R01736, EC 3.1.2.6). Catalysed by hydroxyacylglutathione hydrolase: 138727354.
- D-Sorbitol <=> alpha-D-Glucose. D-Sorbitol + NADP+ <=> alpha-D-Glucose + NADPH + H+ (R01787, EC 1.1.1.21). Catalysed by aldehyde reductase: 138722893, 138722914.
- Sedoheptulose <=> Sedoheptulose 7-phosphate. ATP + Sedoheptulose <=> ADP + Sedoheptulose 7-phosphate (R01844, EC 2.7.1.14). Catalysed by sedoheptulokinase: SHPK (138729764).
- Imidazole-4-acetaldehyde <=> Imidazole-4-acetate. Imidazole-4-acetaldehyde + NAD+ + H2O <=> Imidazole-4-acetate + NADH + H+ (R04065, EC 1.2.1.3). Catalysed by aldehyde dehydrogenase (NAD+): 138729465; aldehyde dehydrogenase family 9 member A1: ALDH9A1.
- N-Methylhistamine <=> Methylimidazole acetaldehyde. N-Methylhistamine + H2O + Oxygen <=> Methylimidazole acetaldehyde + Ammonia + Hydrogen peroxide (R04674, EC 1.4.3.4). Catalysed by monoamine oxidase: 138728989, MAOB.
- Methylimidazole acetaldehyde <=> Methylimidazoleacetic acid. Methylimidazole acetaldehyde + NAD+ + H2O <=> Methylimidazoleacetic acid + NADH + H+ (R04996, EC 1.2.1.5). Catalysed by aldehyde dehydrogenase (NAD(P)+): 138720858.
- 5alpha-Pregnane-3,20-dione <=> Progesterone. 5alpha-Pregnane-3,20-dione + NADP+ <=> Progesterone + NADPH + H+ (R02208, EC 1.3.1.22). Catalysed by 3-oxo-5-alpha-steroid 4-dehydrogenase 2: SRD5A2; 3-oxo-5-alpha-steroid 4-dehydrogenase 3 / polyprenol reductase: SRD5A3.
- Prostaglandin H2 <=> Prostaglandin G2. Prostaglandin H2 + Acceptor + H2O <=> Prostaglandin G2 + Reduced acceptor (R00073, EC 1.14.99.1). Catalysed by prostaglandin-endoperoxide synthase 1: PTGS1 (138729367); prostaglandin-endoperoxide synthase 2: PTGS2 (138723386).
- Prostaglandin G2 <=> Arachidonate. Arachidonate + 2 Oxygen <=> Prostaglandin G2 (R01590, EC 1.14.99.1). Catalysed by prostaglandin-endoperoxide synthase 1: PTGS1; prostaglandin-endoperoxide synthase 2: PTGS2.
- Arachidonate <=> Phosphatidylcholine. Phosphatidylcholine + H2O <=> 1-Acyl-sn-glycero-3-phosphocholine + Arachidonate (R01317, EC 3.1.1.4). Catalysed by secretory phospholipase A2: PLA2G12A, PLA2G12B, 138726136, 138727412, PLA2G1B, 138730033; phospholipase B1, membrane-associated: PLB1; calcium-independent phospholipase A2: PLA2G6.
- Arachidonate <=> 14,15-EET. Arachidonate + Oxygen + NADPH + H+ <=> 14,15-EET + NADP+ + H2O (R07048, EC 1.14.14.1). Catalysed by cytochrome P450 family 2 subfamily J: 138723068.
- 14,15-EET <=> 14,15-DHET. 14,15-EET + H2O <=> 14,15-DHET (R07108, EC 3.3.2.10). Catalysed by soluble epoxide hydrolase / lipid-phosphate phosphatase: EPHX2.
- Arachidonate <=> 11,12-EET. Arachidonate + Oxygen + NADPH + H+ <=> 11,12-EET + NADP+ + H2O (R07050, EC 1.14.14.1). Catalysed by cytochrome P450 family 2 subfamily J: 138723068.
- 11,12-EET <=> 11,12-DHET. 11,12-EET + H2O <=> 11,12-DHET (R07109, EC 3.3.2.10). Catalysed by soluble epoxide hydrolase / lipid-phosphate phosphatase: EPHX2.
- Arachidonate <=> 8,9-EET. Arachidonate + Oxygen + NADPH + H+ <=> 8,9-EET + NADP+ + H2O (R07051, EC 1.14.14.1). Catalysed by cytochrome P450 family 2 subfamily J: 138723068.
- 8,9-EET <=> 8,9-DHET. 8,9-EET + H2O <=> 8,9-DHET (R07110, EC 3.3.2.10). Catalysed by soluble epoxide hydrolase / lipid-phosphate phosphatase: EPHX2.
- Arachidonate <=> 5,6-EET. Arachidonate + Oxygen + NADPH + H+ <=> 5,6-EET + NADP+ + H2O (R07052, EC 1.14.14.1). Catalysed by cytochrome P450 family 2 subfamily J: 138723068.
- 5,6-EET <=> 5,6-DHET. 5,6-EET + H2O <=> 5,6-DHET (R07111, EC 3.3.2.10). Catalysed by soluble epoxide hydrolase / lipid-phosphate phosphatase: EPHX2.
- Prostaglandin D2 <=> Prostaglandin H2. Prostaglandin H2 <=> Prostaglandin D2 (R02266, EC 5.3.99.2). Catalysed by prostaglandin-H2 D-isomerase / glutathione transferase: HPGDS.
- Thromboxane A2 <=> Prostaglandin H2. Prostaglandin H2 <=> Thromboxane A2 (R02268, EC 5.3.99.5). Catalysed by thromboxane-A synthase: TBXAS1 (138721792).
- Nicotinamide-beta-riboside <=> Nicotinamide D-ribonucleotide. Nicotinamide D-ribonucleotide + H2O <=> Nicotinamide-beta-riboside + Orthophosphate (R02323, EC 3.1.3.5). Catalysed by 5'-nucleotidase: NT5C1B, 138721090, NT5C2, NT5M, NT5C1A, 138731662; 5'-nucleotidase: NT5E.
- Nicotinamide D-ribonucleotide <=> NAD+. NAD+ + H2O <=> AMP + Nicotinamide D-ribonucleotide (R00103, EC 3.6.1.22, 3.6.1.9). Catalysed by ectonucleotide pyrophosphatase/phosphodiesterase family member 1/3: ENPP1, ENPP3; NAD+ diphosphatase: NUDT13, NUDT12.
- Nicotinamide D-ribonucleotide <=> NAD+. ATP + Nicotinamide D-ribonucleotide <=> Diphosphate + NAD+ (R00137, EC 2.7.7.1, 2.7.7.18). Catalysed by nicotinamide mononucleotide adenylyltransferase: NMNAT2, NMNAT3, NMNAT1.
- Nicotinamide D-ribonucleotide <=> Nicotinamide. Nicotinamide D-ribonucleotide + Diphosphate <=> Nicotinamide + 5-Phospho-alpha-D-ribose 1-diphosphate (R01271, EC 2.4.2.12). Catalysed by nicotinamide phosphoribosyltransferase: NAMPT (138734365).
- Nicotinamide-beta-riboside <=> Nicotinamide D-ribonucleotide. ATP + Nicotinamide-beta-riboside <=> ADP + Nicotinamide D-ribonucleotide (R02324, EC 2.7.1.22). Catalysed by nicotinamide/nicotinate riboside kinase: 138725794, NMRK2, NMRK1.
- Bilirubin <=> Biliverdin. Bilirubin + NAD+ <=> Biliverdin + NADH + H+ (R02391, EC 1.3.1.24). Catalysed by biliverdin reductase: BLVRA (138722040).
- Bilirubin <=> Biliverdin. Bilirubin + NADP+ <=> Biliverdin + NADPH + H+ (R02393, EC 1.3.1.24). Catalysed by biliverdin reductase: BLVRA.
- Deoxycytidine <=> Deoxyuridine. Deoxycytidine + H2O <=> Deoxyuridine + Ammonia (R02485, EC 3.5.4.5). Catalysed by cytidine deaminase: CDA.
- Deoxyuridine <=> dUMP. ATP + Deoxyuridine <=> ADP + dUMP (R02099, EC 2.7.1.21). Catalysed by thymidine kinase: TK1.
- Deoxyuridine <=> dUMP. dUMP + H2O <=> Deoxyuridine + Orthophosphate (R02102, EC 3.1.3.5, 3.1.3.89). Catalysed by 5'-nucleotidase: NT5C1B, 138721090, NT5C2, NT5M, NT5C1A, 138731662; 5'-deoxynucleotidase: HDDC2; 5'-nucleotidase: NT5E.
- Deoxyuridine <=> Uracil. Deoxyuridine + Orthophosphate <=> Uracil + 2-Deoxy-D-ribose 1-phosphate (R02484, EC 2.4.2.3). Catalysed by uridine phosphorylase: UPP1, UPP2.
- (R)-Lactaldehyde <=> Methylglyoxal. (R)-Lactaldehyde + NAD+ <=> Methylglyoxal + NADH + H+ (R02527, EC 1.1.1.79). Catalysed by glyoxylate/hydroxypyruvate reductase: GRHPR.
- (R)-S-Lactoylglutathione <=> Methylglyoxal. (R)-S-Lactoylglutathione <=> Glutathione + Methylglyoxal (R02530, EC 4.4.1.5). Catalysed by lactoylglutathione lyase: GLO1 (138718241).
- Prostaglandin F2alpha <=> Prostaglandin E2. Prostaglandin F2alpha + NADP+ <=> Prostaglandin E2 + NADPH + H+ (R02581, EC 1.1.1.184, 1.1.1.189). Catalysed by carbonyl reductase 1: 138728523.
- N-Trimethyl-2-aminoethylphosphonate <=> CMP-N-trimethyl-2-aminoethylphosphonate. CTP + N-Trimethyl-2-aminoethylphosphonate <=> Diphosphate + CMP-N-trimethyl-2-aminoethylphosphonate (R02590, EC 2.7.7.15). Catalysed by choline-phosphate cytidylyltransferase: PCYT1A, PCYT1B.
- CMP-N-trimethyl-2-aminoethylphosphonate <=> Diacylglyceryl-N-trimethyl-2-aminoethylphosphonate. CMP-N-trimethyl-2-aminoethylphosphonate + 1,2-Diacyl-sn-glycerol <=> CMP + Diacylglyceryl-N-trimethyl-2-aminoethylphosphonate (R04922, EC 2.7.8.2). Catalysed by choline/ethanolamine phosphotransferase: CEPT1.
- beta-D-Fructose 2,6-bisphosphate <=> beta-D-Fructose 6-phosphate. beta-D-Fructose 2,6-bisphosphate + H2O <=> beta-D-Fructose 6-phosphate + Orthophosphate (R02731, EC 3.1.3.46). Catalysed by 6-phosphofructo-2-kinase / fructose-2,6-biphosphatase 3: PFKFB3 (138721681).
- 2-Deoxy-D-ribose 5-phosphate <=> Deoxyribose. 2-Deoxy-D-ribose 5-phosphate + ADP <=> Deoxyribose + ATP (R02750, EC 2.7.1.15). Catalysed by ribokinase: RBKS.
- (3R)-3-Hydroxyacyl-[acyl-carrier protein] <=> trans-2,3-Dehydroacyl-[acyl-carrier protein]. (3R)-3-Hydroxyacyl-[acyl-carrier protein] <=> trans-2,3-Dehydroacyl-[acyl-carrier protein] + H2O (R10208, EC 4.2.1.-). Catalysed by 3-hydroxyacyl-thioester dehydratase, animal type: HTD2.
- P1,P4-Bis(5'-xanthosyl) tetraphosphate <=> XTP. P1,P4-Bis(5'-xanthosyl) tetraphosphate + H2O <=> XTP + Xanthosine 5'-phosphate (R02805, EC 3.6.1.17). Catalysed by bis(5'-nucleosidyl)-tetraphosphatase: NUDT2.
- 5-Hydroxyindoleacetaldehyde <=> Serotonin. Serotonin + H2O + Oxygen <=> 5-Hydroxyindoleacetaldehyde + Ammonia + Hydrogen peroxide (R02908, EC 1.4.3.4). Catalysed by monoamine oxidase: 138728989, MAOB.
- Pantetheine <=> Pantetheine 4'-phosphate. ATP + Pantetheine <=> ADP + Pantetheine 4'-phosphate (R02971, EC 2.7.1.33). Catalysed by type II pantothenate kinase: PANK2, PANK1, PANK3.
- Leukotriene B4 <=> Leukotriene A4. Leukotriene A4 + H2O <=> Leukotriene B4 (R03057, EC 3.3.2.6). Catalysed by leukotriene-A4 hydrolase: LTA4H (138718814).
- Leukotriene A4 <=> 5(S)-HPETE. 5(S)-HPETE <=> Leukotriene A4 + H2O (R03058, EC 1.13.11.34). Catalysed by arachidonate 5-lipoxygenase: ALOX5 (138723914).
- 5(S)-HPETE <=> Arachidonate. Arachidonate + Oxygen <=> 5(S)-HPETE (R01595, EC 1.13.11.34). Catalysed by arachidonate 5-lipoxygenase: ALOX5.
- 4-Trimethylammoniobutanal <=> 4-Trimethylammoniobutanoate. 4-Trimethylammoniobutanal + NAD+ + H2O <=> 4-Trimethylammoniobutanoate + NADH + H+ (R03283, EC 1.2.1.3, 1.2.1.47). Catalysed by aldehyde dehydrogenase (NAD+): 138729465; aldehyde dehydrogenase family 9 member A1: ALDH9A1.
- Pseudouridine <=> Pseudouridine 5'-phosphate. ATP + Pseudouridine <=> ADP + Pseudouridine 5'-phosphate (R03315, EC 2.7.1.83). Catalysed by pseudouridylate synthase / pseudouridine kinase: 138721661.
- D-myo-Inositol 1,3-bisphosphate <=> Inositol 1-phosphate. D-myo-Inositol 1,3-bisphosphate + H2O <=> Inositol 1-phosphate + Orthophosphate (R03330, EC 3.1.3.64). Catalysed by myotubularin: MTM1.
- Protein lysine <=> Procollagen 5-hydroxy-L-lysine. Protein lysine + 2-Oxoglutarate + Oxygen <=> Procollagen 5-hydroxy-L-lysine + Succinate + CO2 (R03376, EC 1.14.11.4). Catalysed by procollagen-lysine,2-oxoglutarate 5-dioxygenase 2: PLOD2 (138724709).
- Procollagen 5-hydroxy-L-lysine <=> 5-(D-Galactosyloxy)-L-lysine-procollagen. UDP-alpha-D-galactose + Procollagen 5-hydroxy-L-lysine <=> UDP + 5-(D-Galactosyloxy)-L-lysine-procollagen (R03380, EC 2.4.1.50). Catalysed by collagen beta-1,O-galactosyltransferase: COLGALT2 (138723373).
- 1-(1-Alkenyl)-sn-glycero-3-phosphoethanolamine <=> sn-Glycero-3-phosphoethanolamine. 1-(1-Alkenyl)-sn-glycero-3-phosphoethanolamine + H2O <=> Aldehyde + sn-Glycero-3-phosphoethanolamine (R03415, EC 3.3.2.2). Catalysed by alkenylglycerophosphocholine hydrolase: TMEM86A (138721069).
- N6,N6,N6-Trimethyl-L-lysine <=> (3S)-3-Hydroxy-N6,N6,N6-trimethyl-L-lysine. N6,N6,N6-Trimethyl-L-lysine + 2-Oxoglutarate + Oxygen <=> (3S)-3-Hydroxy-N6,N6,N6-trimethyl-L-lysine + Succinate + CO2 (R03451, EC 1.14.11.8). Catalysed by trimethyllysine dioxygenase: TMLHE (138726269).
- 1D-myo-Inositol 3,4,5,6-tetrakisphosphate <=> 1D-myo-Inositol 1,3,4,5,6-pentakisphosphate. ATP + 1D-myo-Inositol 3,4,5,6-tetrakisphosphate <=> ADP + 1D-myo-Inositol 1,3,4,5,6-pentakisphosphate (R03479, EC 2.7.1.134). Catalysed by inositol-1,3,4-trisphosphate 5/6-kinase / inositol-tetrakisphosphate 1-kinase: ITPK1.
- Phylloquinone <=> Vitamin K1 epoxide. Phylloquinone + Oxidized dithiothreitol + H2O <=> Vitamin K1 epoxide + Dithiothreitol (R03511, EC 1.17.4.4). Catalysed by vitamin-K-epoxide reductase (warfarin-sensitive): VKORC1L1 (138729515).
- Vitamin K1 epoxide <=> Phylloquinol. Gla protein + Vitamin K1 epoxide + H2O <=> Gla protein precursor + Phylloquinol + CO2 + Oxygen (R05144, EC 4.1.1.90). Catalysed by vitamin K-dependent gamma-carboxylase: GGCX (138731490).
- 2-Hydroxyglutarate <=> 2-Oxoglutarate. 2-Hydroxyglutarate + FAD <=> 2-Oxoglutarate + FADH2 (R03534, EC 1.1.99.2). Catalysed by 2-hydroxyglutarate dehydrogenase: L2HGDH (138720545).
- Carbamate <=> Carbamoyl phosphate. ATP + Carbamate <=> ADP + Carbamoyl phosphate (R01395, EC 6.3.5.5). Catalysed by carbamoyl-phosphate synthase / aspartate carbamoyltransferase / dihydroorotase: CAD.
- L-Selenocysteine <=> L-Alanine + Hydrogen selenide. L-Selenocysteine + Reduced acceptor <=> Hydrogen selenide + L-Alanine + Acceptor (R03599, EC 4.4.1.16). Catalysed by selenocysteine lyase: SCLY (138724448).
- Hydrogen selenide <=> Selenophosphoric acid. ATP + Hydrogen selenide + H2O <=> AMP + Selenophosphoric acid + Orthophosphate (R03595, EC 2.7.9.3). Catalysed by selenide, water dikinase: SEPHS1 (138726628).
- Selenophosphoric acid <=> L-Selenocysteinyl-tRNA(Sec). O-Phosphoseryl-tRNA(Sec) + Selenophosphoric acid + H2O <=> L-Selenocysteinyl-tRNA(Sec) + 2 Orthophosphate (R08224, EC 2.9.1.2). Catalysed by O-phospho-L-seryl-tRNASec:L-selenocysteinyl-tRNA synthase: SEPSECS (138720230).
